Glycerophospholipid metabolism in an organism or community that the file does not name
Subsystem of SRR9220187.asm1 (Gibbons-Lab/2021_microbiome_course_data), a genome-scale metabolic model of an organism or community that the file does not name. It holds 95 reactions and 17 genes.
The model file names no subsystems; reactions are grouped by the subsystem or pathway that their identifiers have in BiGG, VMH, KEGG or MetaCyc, so a group may be only a fragment of its pathway.

reaction | equation | compartment | EC | gene rule | PMID
ACPPAT120: Acyl-(acyl carrier protein):phosphate acyltransferase (C12:0) | Dodecanoyl-ACP (n-C12:0ACP) + H+ + Phosphate => Acyl carrier protein + Dodecanoly-phosphate (n-C12:0) | cytosol | - | k141_144_39 or (k141_144_39 and k141_144_40) | -
APG3PAT120: Acyl-phosphate:glycerol-3-phosphate acyltransferase (C12:0) | Dodecanoly-phosphate (n-C12:0) + Glycerol 3-phosphate => 1-dodecanoyl-sn-glycerol 3-phosphate + H+ + Phosphate | cytosol | - | k141_180_41 | -
AGPAT120: 1-tetradecanoyl-sn-glycerol 3-phosphate O-acyltransferase (n-C12:0) | 1-dodecanoyl-sn-glycerol 3-phosphate + Dodecanoyl-ACP (n-C12:0ACP) => Acyl carrier protein + 1,2-didodecanoyl-sn-glycerol 3-phosphate | cytosol | 2.3.1.51 | - | -
DASYN120: CDP-diacylglycerol synthetase (n-C12:0) | CTP + H+ + 1,2-didodecanoyl-sn-glycerol 3-phosphate => CDP-1,2-didodecanoylglycerol + Diphosphate | cytosol | 2.7.7.41 | k141_23_69 or k141_5_31 | -
PGSA120: Phosphatidylglycerol synthase (n-C12:0) | CDP-1,2-didodecanoylglycerol + Glycerol 3-phosphate => CMP + H+ + Phosphatidylglycerophosphate (didodecanoyl, n-C12:0) | cytosol | 2.7.8.5 | k141_34_9 or k141_65_1 | -
PGPP120: Phosphatidylglycerol phosphate phosphatase (n-C14:0) | H2O + Phosphatidylglycerophosphate (didodecanoyl, n-C12:0) => Phosphatidylglycerol (didodecanoyl, n-C12:0) + Phosphate | cytosol | 3.1.3.27 | - | -
PSSA120: Phosphatidylserine syntase (n-C12:0) | CDP-1,2-didodecanoylglycerol + L-Serine => CMP + H+ + Phosphatidylserine (didodecanoyl, n-C12:0) | cytosol | 2.7.8.8 | - | -
PSD120: Phosphatidylserine decarboxylase (n-C12:0) | H+ + Phosphatidylserine (didodecanoyl, n-C12:0) => CO2 + Phosphatidylethanolamine (didodecanoyl, n-C12:0) | cytosol | 4.1.1.65 | - | -
ACPPAT141: Acyl-(acyl carrier protein):phosphate acyltransferase (C14:1) | H+ + Phosphate + Cis-tetradec-7-enoyl-[acyl-carrier protein] (n-C14:1) => Acyl carrier protein + Tetradecanoyl-phosphate (n-C14:1) | cytosol | - | k141_144_39 or (k141_144_39 and k141_144_40) | -
APG3PAT141: Acyl-phosphate:glycerol-3-phosphate acyltransferase (C14:1) | Glycerol 3-phosphate + Tetradecanoyl-phosphate (n-C14:1) => 1-tetradec-7-enoyl-sn-glycerol 3-phosphate + H+ + Phosphate | cytosol | - | k141_180_41 | -
AGPAT141: 1-tetradec-7-enoyl-sn-glycerol 3-phosphate O-acyltransferase (n-C14:1) | 1-tetradec-7-enoyl-sn-glycerol 3-phosphate + Cis-tetradec-7-enoyl-[acyl-carrier protein] (n-C14:1) => Acyl carrier protein + 1,2-ditetradec-7-enoyl-sn-glycerol 3-phosphate | cytosol | 2.3.1.51 | - | -
DASYN141: CDP-diacylglycerol synthetase (n-C14:1) | CTP + H+ + 1,2-ditetradec-7-enoyl-sn-glycerol 3-phosphate => CDP-1,2-ditetradec-7-enoylglycerol + Diphosphate | cytosol | 2.7.7.41 | k141_23_69 | -
PGSA141: Phosphatidylglycerol synthase (n-C14:1) | CDP-1,2-ditetradec-7-enoylglycerol + Glycerol 3-phosphate => CMP + H+ + Phosphatidylglycerophosphate (ditetradec-7-enoyl, n-C14:1) | cytosol | - | k141_34_9 or k141_65_1 | -
PGPP141: Phosphatidylglycerol phosphate phosphatase (n-C14:1) | H2O + Phosphatidylglycerophosphate (ditetradec-7-enoyl, n-C14:1) => Phosphatidylglycerol (ditetradec-7-enoyl, n-C14:1) + Phosphate | cytosol | - | - | -
ACPPAT161: Acyl-(acyl carrier protein):phosphate acyltransferase (C16:1) | H+ + Cis-hexadec-9-enoyl-[acyl-carrier protein] (n-C16:1) + Phosphate => Acyl carrier protein + Hexadecanoyl-phosphate (n-C16:1) | cytosol | - | k141_144_39 or (k141_144_39 and k141_144_40) | -
APG3PAT161: Acyl-phosphate:glycerol-3-phosphate acyltransferase (C16:1) | Glycerol 3-phosphate + Hexadecanoyl-phosphate (n-C16:1) => 1-hexadec-9-enoyl-sn-glycerol 3-phosphate + H+ + Phosphate | cytosol | - | k141_180_41 | -
AGPAT161: 1-hexadec-7-enoyl-sn-glycerol 3-phosphate O-acyltransferase (n-C16:1) | 1-hexadec-9-enoyl-sn-glycerol 3-phosphate + Cis-hexadec-9-enoyl-[acyl-carrier protein] (n-C16:1) => Acyl carrier protein + 1,2-dihexadec-9-enoyl-sn-glycerol 3-phosphate | cytosol | 2.3.1.51 | - | -
DASYN161: CDP-diacylglycerol synthetase (n-C16:1) | CTP + H+ + 1,2-dihexadec-9-enoyl-sn-glycerol 3-phosphate => CDP-1,2-dihexadec-9-enoylglycerol + Diphosphate | cytosol | 2.7.7.41 | k141_23_69 or k141_5_31 | -
PGSA161: Phosphatidylglycerol synthase (n-C16:1) | CDP-1,2-dihexadec-9-enoylglycerol + Glycerol 3-phosphate => CMP + H+ + Phosphatidylglycerophosphate (dihexadec-9-enoyl, n-C16:1) | cytosol | 2.7.8.5 | k141_34_9 or k141_65_1 | -
PGPP161: Phosphatidylglycerol phosphate phosphatase (n-C16:1) | H2O + Phosphatidylglycerophosphate (dihexadec-9-enoyl, n-C16:1) => Phosphatidylglycerol (dihexadec-9-enoyl, n-C16:1) + Phosphate | cytosol | 3.1.3.27 | - | -
ALR4x: Aldose reductase (acetol) | Acetol cytosol + H+ + Nicotinamide adenine dinucleotide - reduced => (R)-Propane-1,2-diol + Nicotinamide adenine dinucleotide | cytosol | - | k141_164_12 | -
DAGK120: Diacylglycerol kinase (n-C12:0) | 1,2-Diacyl-sn-glycerol (didodecanoyl, n-C12:0) + ATP => ADP + H+ + 1,2-didodecanoyl-sn-glycerol 3-phosphate | cytosol | - | k141_128_24 | -
DAGK140: Diacylglycerol kinase (n-C14:0) | 1,2-Diacyl-sn-glycerol (ditetradecanoyl, n-C14:0) + ATP => ADP + H+ + 1,2-ditetradecanoyl-sn-glycerol 3-phosphate | cytosol | - | k141_128_24 | -
DASYN140: CDP-diacylglycerol synthetase (n-C14:0) | CTP + H+ + 1,2-ditetradecanoyl-sn-glycerol 3-phosphate => CDP-1,2-ditetradecanoylglycerol + Diphosphate | cytosol | 2.7.7.41 | k141_23_69 or k141_5_31 | -
PGSA140: Phosphatidylglycerol synthase (n-C14:0) | CDP-1,2-ditetradecanoylglycerol + Glycerol 3-phosphate => CMP + H+ + Phosphatidylglycerophosphate (ditetradecanoyl, n-C14:0) | cytosol | - | k141_34_9 or k141_65_1 | -
PGPP140: Phosphatidylglycerol phosphate phosphatase (n-C14:0) | H2O + Phosphatidylglycerophosphate (ditetradecanoyl, n-C14:0) => Phosphatidylglycerol (ditetradecanoyl, n-C14:0) + Phosphate | cytosol | - | - | -
DAGK141: Diacylglycerol kinase (n-C14:1) | 1,2-Diacyl-sn-glycerol (ditetradec-7-enoyl, n-C14:1) + ATP => ADP + H+ + 1,2-ditetradec-7-enoyl-sn-glycerol 3-phosphate | cytosol | - | k141_128_24 | -
DAGK160: Diacylglycerol kinase (n-C16:0) | 1,2-Diacyl-sn-glycerol (dihexadecanoyl, n-C16:0) + ATP => ADP + H+ + 1,2-dihexadecanoyl-sn-glycerol 3-phosphate | cytosol | 2.7.1.107 | k141_128_24 | -
DASYN160: CDP-diacylglycerol synthetase (n-C16:0) | CTP + H+ + 1,2-dihexadecanoyl-sn-glycerol 3-phosphate => CDP-1,2-dihexadecanoylglycerol + Diphosphate | cytosol | 2.7.7.41 | k141_23_69 or k141_5_31 | -
PGSA160: Phosphatidylglycerol synthase (n-C16:0) | CDP-1,2-dihexadecanoylglycerol + Glycerol 3-phosphate => CMP + H+ + Phosphatidylglycerophosphate (dihexadecanoyl, n-C16:0) | cytosol | 2.7.8.5 | k141_34_9 or k141_65_1 | -
PGPP160: Phosphatidylglycerol phosphate phosphatase (n-C16:0) | H2O + Phosphatidylglycerophosphate (dihexadecanoyl, n-C16:0) => Phosphatidylglycerol (dihexadecanoyl, n-C16:0) + Phosphate | cytosol | 3.1.3.27 | k141_84_11 | -
CLPNS160: Cardiolipin synthase (n-C16:0) | 2 Phosphatidylglycerol (dihexadecanoyl, n-C16:0) <=> Cardiolipin (tetrahexadecanoyl, n-C16:0) + Glycerol | cytosol | - | k141_52_22 | -
DAGK161: Diacylglycerol kinase (n-C16:1) | 1,2-Diacyl-sn-glycerol (dihexadec-9-enoyl, n-C16:1) + ATP => ADP + H+ + 1,2-dihexadec-9-enoyl-sn-glycerol 3-phosphate | cytosol | - | k141_128_24 | -
DAGK180: Diacylglycerol kinase (n-C18:0) | 1,2-Diacyl-sn-glycerol (dioctadecanoyl, n-C18:0) + ATP => ADP + H+ + 1,2-dioctadecanoyl-sn-glycerol 3-phosphate | cytosol | - | k141_128_24 | -
DASYN180: CDP-diacylglycerol synthetase (n-C18:0) | CTP + H+ + 1,2-dioctadecanoyl-sn-glycerol 3-phosphate => CDP-1,2-dioctadecanoylglycerol + Diphosphate | cytosol | 2.7.7.41 | k141_23_69 or k141_5_31 | -
PGSA180: Phosphatidylglycerol synthase (n-C18:0) | CDP-1,2-dioctadecanoylglycerol + Glycerol 3-phosphate => CMP + H+ + Phosphatidylglycerophosphate (dioctadecanoyl, n-C18:0) | cytosol | 2.7.8.5 | k141_34_9 or k141_65_1 | -
PGPP180: Phosphatidylglycerol phosphate phosphatase (n-C18:0) | H2O + Phosphatidylglycerophosphate (dioctadecanoyl, n-C18:0) => Phosphatidylglycerol (dioctadecanoyl, n-C18:0) + Phosphate | cytosol | 3.1.3.27 | - | -
DAGK181: Diacylglycerol kinase (n-C18:1) | 1,2-Diacyl-sn-glycerol (dioctadec-11-enoyl, n-C18:1) + ATP => ADP + H+ + 1,2-dioctadec-11-enoyl-sn-glycerol 3-phosphate | cytosol | - | k141_128_24 | -
DASYN181: CDP-diacylglycerol synthetase (n-C18:1) | CTP + H+ + 1,2-dioctadec-11-enoyl-sn-glycerol 3-phosphate => CDP-1,2-dioctadec-11-enoylglycerol + Diphosphate | cytosol | 2.7.7.41 | k141_23_69 or k141_5_31 | -
PGSA181: Phosphatidylglycerol synthase (n-C18:1) | CDP-1,2-dioctadec-11-enoylglycerol + Glycerol 3-phosphate => CMP + H+ + Phosphatidylglycerophosphate (dioctadec-11-enoyl, n-C18:1) | cytosol | 2.7.8.5 | k141_34_9 or k141_65_1 | -
PGPP181: Phosphatidylglycerol phosphate phosphatase (n-C18:1) | H2O + Phosphatidylglycerophosphate (dioctadec-11-enoyl, n-C18:1) => Phosphatidylglycerol (dioctadec-11-enoyl, n-C18:1) + Phosphate | cytosol | 3.1.3.27 | - | -
GPDDA1: Glycerophosphodiester phosphodiesterase (Glycerophosphocholine) | Sn-Glycero-3-phosphocholine + H2O => Choline + Glycerol 3-phosphate + H+ | cytosol | 3.1.4.2, 3.1.4.46 | k141_155_4 or k141_93_4 | -
G3PAT120: Glycerol-3-phosphate acyltransferase (C12:0) | Dodecanoyl-ACP (n-C12:0ACP) + Glycerol 3-phosphate => 1-dodecanoyl-sn-glycerol 3-phosphate + Acyl carrier protein | cytosol | 2.3.1.15 | k141_144_39 or k141_144_40 | -
G3PAT141: Glycerol-3-phosphate acyltransferase (C14:1) | Glycerol 3-phosphate + Cis-tetradec-7-enoyl-[acyl-carrier protein] (n-C14:1) => 1-tetradec-7-enoyl-sn-glycerol 3-phosphate + Acyl carrier protein | cytosol | 2.3.1.15 | k141_144_40 | -
G3PAT161: Glycerol-3-phosphate acyltransferase (C16:1) | Glycerol 3-phosphate + Cis-hexadec-9-enoyl-[acyl-carrier protein] (n-C16:1) => 1-hexadec-9-enoyl-sn-glycerol 3-phosphate + Acyl carrier protein | cytosol | 2.3.1.15 | k141_144_39 or k141_144_40 | -
G3PD1ir: Glycerol 3 phosphate dehydrogenase  NAD | Dihydroxyacetone phosphate + H+ + Nicotinamide adenine dinucleotide - reduced <=> Glycerol 3-phosphate + Nicotinamide adenine dinucleotide | cytosol | 1.1.1.8, 1.1.1.94 | k141_52_34 or k141_5_16 | -
G3PD4: Glycerol 3 phosphate dehydrogenase  menaquinone 7 | Glycerol 3-phosphate + Menaquinone 7 => Dihydroxyacetone phosphate + Menaquinol 7 | cytosol | - | k141_65_5 | -
GPDDA2: Glycerophosphodiester phosphodiesterase (Glycerophosphoethanolamine) | Sn-Glycero-3-phosphoethanolamine + H2O => Ethanolamine + Glycerol 3-phosphate + H+ | cytosol | 3.1.4.2, 3.1.4.46 | k141_155_4 or k141_93_4 | -
GPDDA3: Glycerophosphodiester phosphodiesterase (Glycerophosphoserine) | Glycerophosphoserine + H2O => Glycerol 3-phosphate + H+ + L-Serine | cytosol | 3.1.4.46 | k141_155_4 or k141_93_4 | -
GPDDA5: Glycerophosphodiester phosphodiesterase (Glycerophosphoinositol) | Sn-Glycero-3-phospho-1-inositol + H2O => Glycerol 3-phosphate + H+ + Myo-Inositol | cytosol | 3.1.4.44 | k141_155_4 or k141_93_4 | -
LPLIPAL2A141: Lysophospholipase L2 (2-acylglycerophosphotidate, n-C14:1) | 2-tetradec-7-enoyl-sn-glycerol 3-phosphate + H2O => Glycerol 3-phosphate + 2 H+ + Tetradecenoate (n-C14:1) | cytosol | 3.1.1.5 | - | -
2AGPEAT141: 2-acyl-glycerophospho-ethanolamine acyltransferase (n-C14:1) | 2-Acyl-sn-glycero-3-phosphoethanolamine (n-C14:1) + ATP + Tetradecenoate (n-C14:1) => AMP + Phosphatidylethanolamine (ditetradec-7-enoyl, n-C14:1) + Diphosphate | cytosol | - | - | -
LPLIPAL2A161: Lysophospholipase L2 (2-acylglycerophosphotidate, n-C16:1) | 2-hexadec-9-enoyl-sn-glycerol 3-phosphate + H2O => Glycerol 3-phosphate + 2 H+ + Hexadecenoate (n-C16:1) | cytosol | - | - | -
2AGPEAT161: 2-acyl-glycerophospho-ethanolamine acyltransferase (n-C16:1) | 2-Acyl-sn-glycero-3-phosphoethanolamine (n-C16:1) + ATP + Hexadecenoate (n-C16:1) => AMP + Phosphatidylethanolamine (dihexadec-9enoyl, n-C16:1) + Diphosphate | cytosol | - | - | -
LPLIPAL2G141: Lysophospholipase L2 (2-acylglycerophosphoglycerol, n-C14:1) | 2-Acyl-sn-glycero-3-phosphoglycerol (n-C14:1) + H2O => Glycerophosphoglycerol + H+ + Tetradecenoate (n-C14:1) | cytosol | - | - | -
GPDDA4: Glycerophosphodiester phosphodiesterase (Glycerophosphoglycerol) | Glycerophosphoglycerol + H2O => Glycerol 3-phosphate + Glycerol + H+ | cytosol | 3.1.4.46 | k141_155_4 or k141_93_4 | -
LPLIPAL2G161: Lysophospholipase L2 (2-acylglycerophosphoglycerol, n-C16:1) | 2-Acyl-sn-glycero-3-phosphoglycerol (n-C16:1) + H2O => Glycerophosphoglycerol + H+ + Hexadecenoate (n-C16:1) | cytosol | - | - | -
PGPP120pp: Phosphatidylglycerol phosphate phosphatase (periplasm, n-C14:0) | H2O + Phosphatidylglycerophosphate (didodecanoyl, n-C12:0) => Phosphatidylglycerol (didodecanoyl, n-C12:0) + Phosphate | periplasm | 3.1.3.27 | - | -
CLPNS120pp: Cardiolipin synthase (periplasmic, n-C12:0) | 2 Phosphatidylglycerol (didodecanoyl, n-C12:0) <=> Cardiolipin (tetradodecanoyl, n-C12:0) + Glycerol | periplasm | - | k141_25_62 or k141_52_22 | -
CLPNH120pp: Cardiolipin hydrolase (periplasm, n-C12:0) | Cardiolipin (tetradodecanoyl, n-C12:0) + H2O => H+ + 1,2-didodecanoyl-sn-glycerol 3-phosphate + Phosphatidylglycerol (didodecanoyl, n-C12:0) | periplasm | - | - | -
PAPA120pp: Phosphatidate phosphatase (periplasmic, n-C12:0) | H2O + 1,2-didodecanoyl-sn-glycerol 3-phosphate => 1,2-Diacyl-sn-glycerol (didodecanoyl, n-C12:0) + Phosphate | periplasm | - | - | -
PLIPA2G120pp: Phospholipase A2 (phosphatidylglycerol, n-C12:0) (periplasm) | H2O + Phosphatidylglycerol (didodecanoyl, n-C12:0) => 1-Acyl-sn-glycero-3-phosphoglycerol (n-C12:0) + Dodecanoate (n-C12:0) + H+ | periplasm | - | - | -
LPLIPAL1G120pp: Lysophospholipase L1 (2-acylglycerophosphoglycerol, n-C12:0) (periplasm) | 1-Acyl-sn-glycero-3-phosphoglycerol (n-C12:0) + H2O => Dodecanoate (n-C12:0) + Glycerophosphoglycerol + H+ | periplasm | - | - | -
CLPNS140pp: Cardiolipin synthase (periplasmic, n-C14:0) | 2 Phosphatidylglycerol (ditetradecanoyl, n-C14:0) <=> Cardiolipin (tetratetradecanoyl, n-C14:0) + Glycerol | periplasm | - | k141_25_62 or k141_52_22 | -
CLPNH140pp: Cardiolipin hydrolase (periplasm, n-C14:0) | Cardiolipin (tetratetradecanoyl, n-C14:0) + H2O => H+ + 1,2-ditetradecanoyl-sn-glycerol 3-phosphate + Phosphatidylglycerol (ditetradecanoyl, n-C14:0) | periplasm | - | - | -
PAPA140pp: Phosphatidate phosphatase (periplasmic, n-C14:0) | H2O + 1,2-ditetradecanoyl-sn-glycerol 3-phosphate => 1,2-Diacyl-sn-glycerol (ditetradecanoyl, n-C14:0) + Phosphate | periplasm | - | - | -
CLPNS141pp: Cardiolipin synthase (periplasmic, n-C14:1) | 2 Phosphatidylglycerol (ditetradec-7-enoyl, n-C14:1) <=> Cardiolipin (tetratetradec-7-enoyl, n-C14:1) + Glycerol | periplasm | - | k141_25_62 or k141_52_22 | -
CLPNH141pp: Cardiolipin hydrolase (periplasm, n-C14:1) | Cardiolipin (tetratetradec-7-enoyl, n-C14:1) + H2O => H+ + 1,2-ditetradec-7-enoyl-sn-glycerol 3-phosphate + Phosphatidylglycerol (ditetradec-7-enoyl, n-C14:1) | periplasm | - | - | -
PAPA141pp: Phosphatidate phosphatase (periplasmic, n-C14:1) | H2O + 1,2-ditetradec-7-enoyl-sn-glycerol 3-phosphate => 1,2-Diacyl-sn-glycerol (ditetradec-7-enoyl, n-C14:1) + Phosphate | periplasm | - | - | -
PLIPA1A141pp: Phospholipase A1 (phosphatidate, n-C14:1) (periplasm) | H2O + 1,2-ditetradec-7-enoyl-sn-glycerol 3-phosphate => 2-tetradec-7-enoyl-sn-glycerol 3-phosphate + Tetradecenoate (n-C14:1) | periplasm | 3.1.1.32 | - | -
PLIPA1G141pp: Phospholipase A1 (phosphatidylglycerol, n-C14:1) (periplasm) | H2O + Phosphatidylglycerol (ditetradec-7-enoyl, n-C14:1) => 2-Acyl-sn-glycero-3-phosphoglycerol (n-C14:1) + H+ + Tetradecenoate (n-C14:1) | periplasm | - | - | -
CLPNS160pp: Cardiolipin synthase (periplasmic, n-C16:0) | 2 Phosphatidylglycerol (dihexadecanoyl, n-C16:0) <=> Cardiolipin (tetrahexadecanoyl, n-C16:0) + Glycerol | periplasm | - | k141_25_62 or k141_52_22 | -
CLPNH160pp: Cardiolipin hydrolase (periplasm, n-C16:0) | Cardiolipin (tetrahexadecanoyl, n-C16:0) + H2O => H+ + 1,2-dihexadecanoyl-sn-glycerol 3-phosphate + Phosphatidylglycerol (dihexadecanoyl, n-C16:0) | periplasm | - | - | -
PAPA160pp: Phosphatidate phosphatase (periplasmic, n-C16:0) | H2O + 1,2-dihexadecanoyl-sn-glycerol 3-phosphate => 1,2-Diacyl-sn-glycerol (dihexadecanoyl, n-C16:0) + Phosphate | periplasm | 3.1.3.4 | - | -
CLPNS161pp: Cardiolipin synthase (periplasmic, n-C16:1) | 2 Phosphatidylglycerol (dihexadec-9-enoyl, n-C16:1) <=> Cardiolipin (tetrahexadec-9-enoyl, n-C16:1) + Glycerol | periplasm | - | k141_25_62 or k141_52_22 | -
CLPNH161pp: Cardiolipin hydrolase (periplasm, n-C16:1) | Cardiolipin (tetrahexadec-9-enoyl, n-C16:1) + H2O => H+ + 1,2-dihexadec-9-enoyl-sn-glycerol 3-phosphate + Phosphatidylglycerol (dihexadec-9-enoyl, n-C16:1) | periplasm | - | - | -
PAPA161pp: Phosphatidate phosphatase (periplasmic, n-C16:1) | H2O + 1,2-dihexadec-9-enoyl-sn-glycerol 3-phosphate => 1,2-Diacyl-sn-glycerol (dihexadec-9-enoyl, n-C16:1) + Phosphate | periplasm | - | - | -
PLIPA1A161pp: Phospholipase A1 (phosphatidate, n-C16:1) (periplasm) | H2O + 1,2-dihexadec-9-enoyl-sn-glycerol 3-phosphate => 2-hexadec-9-enoyl-sn-glycerol 3-phosphate + Hexadecenoate (n-C16:1) | periplasm | - | - | -
PLIPA1G161pp: Phospholipase A1 (phosphatidylglycerol, n-C16:1) (periplasm) | H2O + Phosphatidylglycerol (dihexadec-9-enoyl, n-C16:1) => 2-Acyl-sn-glycero-3-phosphoglycerol (n-C16:1) + H+ + Hexadecenoate (n-C16:1) | periplasm | - | - | -
CLPNS180pp: Cardiolipin synthase (periplasmic, n-C18:0) | 2 Phosphatidylglycerol (dioctadecanoyl, n-C18:0) <=> Cardiolipin (tetraoctadecanoyl, n-C18:0) + Glycerol | periplasm | - | k141_25_62 or k141_52_22 | -
CLPNH180pp: Cardiolipin hydrolase (periplasm, n-C18:0) | Cardiolipin (tetraoctadecanoyl, n-C18:0) + H2O => H+ + 1,2-dioctadecanoyl-sn-glycerol 3-phosphate + Phosphatidylglycerol (dioctadecanoyl, n-C18:0) | periplasm | - | - | -
PAPA180pp: Phosphatidate phosphatase (periplasmic, n-C18:0) | H2O + 1,2-dioctadecanoyl-sn-glycerol 3-phosphate => 1,2-Diacyl-sn-glycerol (dioctadecanoyl, n-C18:0) + Phosphate | periplasm | - | - | -
CLPNS181pp: Cardiolipin synthase (periplasmic, n-C18:1) | 2 Phosphatidylglycerol (dioctadec-11-enoyl, n-C18:1) <=> Cardiolipin (tetraoctadec-11-enoyl, n-C18:1) + Glycerol | periplasm | - | k141_25_62 or k141_52_22 | -
CLPNH181pp: Cardiolipin hydrolase (periplasm, n-C18:1) | Cardiolipin (tetraoctadec-11-enoyl, n-C18:1) + H2O => H+ + 1,2-dioctadec-11-enoyl-sn-glycerol 3-phosphate + Phosphatidylglycerol (dioctadec-11-enoyl, n-C18:1) | periplasm | - | - | -
PAPA181pp: Phosphatidate phosphatase (periplasmic, n-C18:1) | H2O + 1,2-dioctadec-11-enoyl-sn-glycerol 3-phosphate => 1,2-Diacyl-sn-glycerol (dioctadec-11-enoyl, n-C18:1) + Phosphate | periplasm | - | - | -
PGPP140pp: Phosphatidylglycerol phosphate phosphatase (periplasm, n-C14:0) | H2O + Phosphatidylglycerophosphate (ditetradecanoyl, n-C14:0) => Phosphatidylglycerol (ditetradecanoyl, n-C14:0) + Phosphate | periplasm | - | - | -
PGPP141pp: Phosphatidylglycerol phosphate phosphatase (periplasm, n-C14:1) | H2O + Phosphatidylglycerophosphate (ditetradec-7-enoyl, n-C14:1) => Phosphatidylglycerol (ditetradec-7-enoyl, n-C14:1) + Phosphate | periplasm | - | - | -
PGPP160pp: Phosphatidylglycerol phosphate phosphatase (periplasm, n-C16:0) | H2O + Phosphatidylglycerophosphate (dihexadecanoyl, n-C16:0) => Phosphatidylglycerol (dihexadecanoyl, n-C16:0) + Phosphate | periplasm | 3.1.3.27 | - | -
PGPP161pp: Phosphatidylglycerol phosphate phosphatase (periplasm, n-C16:1) | H2O + Phosphatidylglycerophosphate (dihexadec-9-enoyl, n-C16:1) => Phosphatidylglycerol (dihexadec-9-enoyl, n-C16:1) + Phosphate | periplasm | 3.1.3.27 | - | -
PGPP180pp: Phosphatidylglycerol phosphate phosphatase (periplasm, n-C18:0) | H2O + Phosphatidylglycerophosphate (dioctadecanoyl, n-C18:0) => Phosphatidylglycerol (dioctadecanoyl, n-C18:0) + Phosphate | periplasm | 3.1.3.27 | - | -
PGPP181pp: Phosphatidylglycerol phosphate phosphatase (periplasm, n-C18:1) | H2O + Phosphatidylglycerophosphate (dioctadec-11-enoyl, n-C18:1) => Phosphatidylglycerol (dioctadec-11-enoyl, n-C18:1) + Phosphate | periplasm | 3.1.3.27 | - | -
PLIPA1E141pp: Phospholipase A1 (phosphatidylethanolamine, n-C14:1) (periplasm) | H2O + Phosphatidylethanolamine (ditetradec-7-enoyl, n-C14:1) => 2-Acyl-sn-glycero-3-phosphoethanolamine (n-C14:1) + H+ + Tetradecenoate (n-C14:1) | periplasm | - | - | -
PLIPA1E161pp: Phospholipase A1 (phosphatidylethanolamine, n-C16:1) (periplasm) | H2O + Phosphatidylethanolamine (dihexadec-9enoyl, n-C16:1) => 2-Acyl-sn-glycero-3-phosphoethanolamine (n-C16:1) + H+ + Hexadecenoate (n-C16:1) | periplasm | - | - | -
PLIPA2E120pp: Phospholipase A2 (phosphatidylethanolamine, n-C12:0) (periplasm) | H2O + Phosphatidylethanolamine (didodecanoyl, n-C12:0) => 1-Acyl-sn-glycero-3-phosphoethanolamine (n-C12:0) + Dodecanoate (n-C12:0) + H+ | periplasm | - | - | -
LPLIPAL1E120pp: Lysophospholipase L1 (2-acylglycerophosphoethanolamine, n-C12:0) (periplasm) | 1-Acyl-sn-glycero-3-phosphoethanolamine (n-C12:0) + H2O => Dodecanoate (n-C12:0) + Sn-Glycero-3-phosphoethanolamine + H+ | periplasm | - | - | -

Genes: k141_144_39, k141_144_40, k141_164_12, k141_180_41, k141_25_62, k141_52_22, k141_128_24, k141_23_69, k141_5_31, k141_52_34, k141_5_16, k141_65_5, k141_155_4, k141_93_4, k141_84_11, k141_34_9, k141_65_1